Glycine, serine, alanine, and threonine metabolism in Escherichia coli str K 12 substr MG1655
Subsystem of EMBL GEMs Escherichia coli str K 12 substr MG1655, a genome-scale metabolic model of Escherichia coli str K 12 substr MG1655. It holds 3 reactions and 3 genes.
The model file names no subsystems; reactions are grouped by the subsystem or pathway that their identifiers have in BiGG, VMH, KEGG or MetaCyc, so a group may be only a fragment of its pathway.

1. Glycine C acetyltransferase  irreversible, EC 2.3.1.37
   L-2-Amino-3-oxobutanoate + CoA → Acetyl-CoA + Glycine  (cytosol)
   Genes: NP_418074.1

2. L-allo-Threonine Aldolase, EC 4.1.2.5
   L-Allo-threonine → Acetaldehyde + Glycine  (cytosol)
   Genes: NP_415391.1 or NP_417046.1

3. Threonine aldolase, EC 4.1.2.5
   L-Threonine → Acetaldehyde + Glycine  (cytosol)
   Genes: NP_415391.1 or NP_417046.1

Genes: NP_418074.1, NP_415391.1, NP_417046.1